Fatty acid desaturation (even-chain) in an organism or community that the file does not name
Subsystem of Genome-scale metabolic model for hepatocytes, iHepatocytes2322 (RyanYip-Kat/scCompass), a genome-scale metabolic model of an organism or community that the file does not name. It holds 12 reactions.

reaction | equation | compartment | EC | gene rule | PMID
Stearoyl Coenzyme A 9-Desaturase | H+ + myristoyl-CoA + NADPH + O2 -> (9E)-tetradecenoyl-CoA + 2 H2O + NADP+ | cytosol | 1.14.19.1 | - | -
Stearoyl Coenzyme A 9-Desaturase | H+ + myristoyl-CoA + NADPH + O2 -> (7Z)-tetradecenoyl-CoA + 2 H2O + NADP+ | cytosol | 1.14.19.1 | - | -
Stearoyl Coenzyme A 9-Desaturase | H+ + myristoyl-CoA + NADPH + O2 -> 5-tetradecenoyl-CoA + 2 H2O + NADP+ | cytosol | 1.14.19.1 | - | -
HMR_2286 | H+ + NADPH + O2 + palmitoyl-CoA -> 2 H2O + NADP+ + palmitoleoyl-CoA | cytosol | 1.14.19.1 | - | -
Stearoyl Coenzyme A 9-Desaturase | H+ + NADPH + O2 + palmitoyl-CoA -> 7-hexadecenoyl-CoA + 2 H2O + NADP+ | cytosol | 1.14.19.1 | - | -
Stearoyl Coenzyme A 9-Desaturase | H+ + NADPH + O2 + stearoyl-CoA -> (13Z)-octadecenoyl-CoA + 2 H2O + NADP+ | cytosol | 1.14.19.1 | - | -
Stearoyl Coenzyme A 9-Desaturase | H+ + NADPH + O2 + stearoyl-CoA -> cis-vaccenoyl-CoA + 2 H2O + NADP+ | cytosol | 1.14.19.1 | - | -
HMR_2294 | H+ + NADPH + O2 + stearoyl-CoA -> 2 H2O + NADP+ + oleoyl-CoA | cytosol | 1.14.19.1 | - | -
HMR 2359 | H+ + NADPH + O2 + oleoyl-CoA -> (6Z,9Z)-octadecadienoyl-CoA + 2 H2O + NADP+ | cytosol | 1.14.19.- | - | -
Stearoyl Coenzyme A 9-Desaturase | H+ + NADPH + O2 + stearoyl-CoA -> (9E)-octadecenoyl-CoA + 2 H2O + NADP+ | cytosol | 1.14.19.1 | - | -
Stearoyl Coenzyme A 9-Desaturase | H+ + NADPH + O2 + stearoyl-CoA -> (7Z)-octadecenoyl-CoA + 2 H2O + NADP+ | cytosol | 1.14.19.1 | - | -
HMR 2365 | (8Z,11Z)-eicosadienoyl-CoA + H+ + NADPH + O2 -> (5Z,8Z,11Z)-eicosatrienoyl-CoA + 2 H2O + NADP+ | cytosol | 1.14.19.- | - | -